De Novo Triacylglycerol Biosynthesis TG(14:1(9Z)/18:3(9Z,12Z,15Z)/20:3(5Z,8Z,11Z)) (SMP0064558, PW065568)

Organism: Mus musculus
Category: Metabolic

Summary:
A triglyceride (TG, triacylglycerol, TAG, or triacylglyceride) is an ester derived from glycerol and three fatty acids. Triglycerides are the main constituents of body fat in humans and other animals, as well as vegetable fat. They are also present in the blood to enable the bidirectional transference of adipose fat and blood glucose from the liver, and are a major component of human skin oils (Wikipedia). De novo biosynthesis of triglycerides is also known as the phosphatidic acid pathway, and it is mainly associated with the liver and adipose tissue. All membrane-localized enzymes are coloured dark green in the image. First, dihydroxyacetone phosphate (or glycerone phosphate) from glycolysis is used by the cytosolic enzyme glycerol-3-phosphate dehydrogenase [NAD(+)] to synthesize sn-glycerol 3-phosphate. Second, the mitochondrial outer membrane enzyme glycerol-3-phosphate acyltransferase esterifies an acyl-group to the sn-1 position of sn-glycerol 3-phosphate to form 1-acyl-sn-glycerol 3-phosphate (lysophosphatidic acid or LPA). The next three steps are localized to the endoplasmic reticulum membrane. The enzyme 1-acyl-sn-glycerol-3-phosphate acyltransferase converts LPA into phosphatidic acid (1,2-diacyl-sn-glycerol 3-phosphate) by esterifying an acyl-group to the sn-2 position of the glycerol backbone. Next, magnesium-dependent phosphatidate phosphatase catalyzes the conversion of phosphatidic acid into diacylglycerol. Last, the enzyme diacylglycerol O-acyltransferase synthesizes triacylglycerol from diacylglycerol and a fatty acyl-CoA.

Steps:
1. NADH + Dihydroxyacetone phosphate + Hydrogen Ion => NAD + Glycerol 3-phosphate; catalyst: Glycerol-3-phosphate dehydrogenase [NAD(+)], cytoplasmic (Gpd1)
2. Myristoleoyl-CoA + Glycerol 3-phosphate => Coenzyme A + LPA(14:1(9Z)/0:0); catalyst: Glycerol-3-phosphate acyltransferase 1, mitochondrial (Gpam)
3. Transport: LPA(14:1(9Z)/0:0) [Mitochondrial Outer Membrane] => LPA(14:1(9Z)/0:0) [Endoplasmic Reticulum Membrane]
4. alpha-Linolenoyl-CoA + LPA(14:1(9Z)/0:0) => Coenzyme A + PA(14:1(9Z)/18:3(9Z,12Z,15Z)); catalyst: 1-acyl-sn-glycerol-3-phosphate acyltransferase beta (Agpat2)
5. Water + PA(14:1(9Z)/18:3(9Z,12Z,15Z)) => DG(14:1(9Z)/18:3(9Z,12Z,15Z)/0:0) + Phosphate; catalyst: Phosphatidate phosphatase LPIN1 (Lpin1)
6. DG(14:1(9Z)/18:3(9Z,12Z,15Z)/0:0) + Meadoyl-CoA => Coenzyme A + TG(14:1(9Z)/18:3(9Z,12Z,15Z)/20:3(5Z,8Z,11Z)); catalyst: Diacylglycerol O-acyltransferase 1 (Dgat1)

Linked pathways:
Glycolysis via Dihydroxyacetone phosphate

Proteins:
Diacylglycerol O-acyltransferase 1 (Dgat1, Q9Z2A7); Glycerol-3-phosphate acyltransferase 1, mitochondrial (Gpam, Q61586); Phosphatidate phosphatase LPIN1 (Lpin1, Q91ZP3); 1-acyl-sn-glycerol-3-phosphate acyltransferase beta (Agpat2, Q8K3K7); Glycerol-3-phosphate dehydrogenase [NAD(+)], cytoplasmic (Gpd1, P13707)

Metabolites:
Coenzyme A; DG(14:1(9Z)/18:3(9Z,12Z,15Z)/0:0); Dihydroxyacetone phosphate; Glycerol 3-phosphate; Hydrogen Ion; LPA(14:1(9Z)/0:0); Meadoyl-CoA; Myristoleoyl-CoA; NAD; NADH; PA(14:1(9Z)/18:3(9Z,12Z,15Z)); Phosphate; TG(14:1(9Z)/18:3(9Z,12Z,15Z)/20:3(5Z,8Z,11Z)); Water; alpha-Linolenoyl-CoA